One subsystem of 76856.6 (emmamglass/PATHGENN), a genome-scale metabolic model of Fusobacterium nucleatum subsp. nucleatum: 33 reactions and 15 genes.
The model file names no subsystems; reactions are grouped by the subsystem or pathway that their identifiers have in BiGG, VMH, KEGG or MetaCyc, so a group may be only a fragment of its pathway.
Identifiers like cdy:F3K33_18190 are KEGG genes, often of other species, which seem to stand in for this genome's matching genes.

1. Acyl-Coenzyme A Ligase, EC 6.2.1.3
   Palmitate + ATP + CoA => Palmitoyl-CoA + PPi + AMP + H+  (cytosol)
   Genes: cdy:F3K33_18190 or fnu:FN1122 or eyy:EGYY_03190 or fnu:FN0867 or bgm:CAL15_20670

2. ACCOACr, EC 6.4.1.2
   H2CO3 + ATP + Acetyl-CoA => Malonyl-CoA + ADP + Phosphate + H+  (cytosol)
   Genes: fnu:FN0409 or fnu:FN0408

3. FabD, EC 2.3.1.39, 2.3.1.85, 2.3.1.86
   H+ + Malonyl-CoA + ACP <=> CoA + Malonyl-acyl-carrierprotein-  (cytosol)
   Genes: fnu:FN0149

4. 3-oxo-hexanoyl-[acyl-carrier protein] synthase, EC 2.3.1.179, 2.3.1.180, 2.3.1.41
   Butyryl-ACP + Malonyl-acyl-carrierprotein- <=> 3-Oxohexanoyl-[acp] + ACP + CO2  (cytosol)
   Genes: fnu:FN0151

5. 3-Hydroxyhexanoyl-[Acyl-Carrier Protein] Reductase, EC 1.1.1.100, 2.3.1.85, 2.3.1.86
   D-3-Hydroxyhexanoyl-[acp] + NADP <=> NADPH + 3-Oxohexanoyl-[acp]  (cytosol)
   Genes: asac:ATHSA_1478 or pgm:PGRAT_01330 or fnu:FN0494

6. 3-oxoacyl-[acyl-carrier-protein] synthase, EC 2.3.1.179, 2.3.1.180, 2.3.1.41
   Myristoyl-ACP + Malonyl-acyl-carrierprotein- <=> 3-oxohexadecanoyl-acp + CO2 + ACP  (cytosol)
   Genes: fnu:FN0151

7. (3R)-3-Hydroxypalmitoyl-[acyl-carrier-protein]:NADP+ oxidoreductase, EC 1.1.1.100, 2.3.1.85, 2.3.1.86
   R-3-hydroxypalmitoyl-acyl-carrierprotein- + NADP + 2 H+ <=> NADPH + 3-oxohexadecanoyl-acp  (cytosol)
   Genes: asac:ATHSA_1478 or pgm:PGRAT_01330 or fnu:FN0494

8. 3-oxo-decanoyl-[acyl-carrier protein] synthase, EC 2.3.1.179, 2.3.1.180, 2.3.1.41
   Octanoyl-ACP + Malonyl-acyl-carrierprotein- <=> 3-oxodecanoyl-acp + CO2 + ACP  (cytosol)
   Genes: fnu:FN0151

9. (3R)-3-Hydroxydecanoyl-[acyl-carrier-protein]:NADP+ oxidoreductase, EC 1.1.1.100, 2.3.1.85, 2.3.1.86
   (R)-3-Hydroxydecanoyl-[acyl-carrier protein] + NADP <=> NADPH + H+ + 3-oxodecanoyl-acp  (cytosol)
   Genes: asac:ATHSA_1478 or pgm:PGRAT_01330 or fnu:FN0494

10. Beta-Ketoacyl-Acp Synthetase, EC 2.3.1.179, 2.3.1.180, 2.3.1.41
   Dodecanoyl-ACP + Malonyl-acyl-carrierprotein- <=> 3-oxotetradecanoyl-acp + CO2 + ACP  (cytosol)
   Genes: fnu:FN0151

11. 3-Oxo-Meristoyl-[Acyl-Carrier Protein] Reductase, EC 1.1.1.100, 2.3.1.85, 2.3.1.86
   HMA + NADP <=> NADPH + 3-oxotetradecanoyl-acp  (cytosol)
   Genes: asac:ATHSA_1478 or pgm:PGRAT_01330 or fnu:FN0494

12. 3-oxo-octanoyl-[acyl-carrier protein] synthase, EC 2.3.1.179, 2.3.1.180, 2.3.1.41
   Hexanoyl-ACP + H+ + Malonyl-acyl-carrierprotein- <=> 3-oxooctanoyl-acp + CO2 + ACP  (cytosol)
   Genes: fnu:FN0151

13. (3R)-3-Hydroxyoctanoyl-[acyl-carrier-protein]:NADP+ oxidoreductase, EC 1.1.1.100, 2.3.1.85, 2.3.1.86
   (R)-3-Hydroxyoctanoyl-[acyl-carrier protein] + NADP <=> NADPH + H+ + 3-oxooctanoyl-acp  (cytosol)
   Genes: asac:ATHSA_1478 or pgm:PGRAT_01330 or fnu:FN0494

14. Acetoacetyl-[Acyl-Carrier Protein] Synthase, EC 2.3.1.179, 2.3.1.180, 2.3.1.41
   Acetyl-ACP + Malonyl-acyl-carrierprotein- <=> Acetoacetyl-ACP + CO2 + ACP  (cytosol)
   Genes: fnu:FN0151

15. (3R)-3-Hydroxybutanoyl-[acyl-carrier protein]:NADP+ oxidoreductase, EC 1.1.1.100, 2.3.1.85, 2.3.1.86
   (R)-3-Hydroxybutanoyl-[acyl-carrier protein] + NADP <=> NADPH + Acetoacetyl-ACP  (cytosol)
   Genes: asac:ATHSA_1478 or pgm:PGRAT_01330 or fnu:FN0494

16. 3-oxo-dodecanoyl-[acyl-carrier protein] synthase, EC 2.3.1.179, 2.3.1.180, 2.3.1.41
   Decanoyl-ACP + Malonyl-acyl-carrierprotein- <=> 3-oxododecanoyl-acp + CO2 + ACP  (cytosol)
   Genes: fnu:FN0151

17. 3-Oxo-Dodecanoyl-[Acyl-Carrier Protein] Reductase, EC 1.1.1.100, 2.3.1.85, 2.3.1.86
   D-3-Hydroxydodecanoyl-[acp] + NADP <=> NADPH + 3-oxododecanoyl-acp  (cytosol)
   Genes: asac:ATHSA_1478 or pgm:PGRAT_01330 or fnu:FN0494

18. 3-Oxoacyl-[Acyl-Carrier-Protein] Synthase Homolog, EC 2.3.1.-, 2.3.1.179, 2.3.1.41
   hexadecanoyl-acp + H+ + Malonyl-acyl-carrierprotein- <=> 3-Oxostearoyl-[acp] + CO2 + ACP  (cytosol)
   Genes: fnu:FN0151

19. 2enoyl-acp reductase (c4:0), EC 1.3.1.9, 2.3.1.86
   NAD + Butyryl-ACP <=> But-2-enoyl-[acyl-carrier protein] + NADH + 2 H+  (cytosol)
   Genes: fnu:FN0174

20. Crotonoyl-[Acyl-Carrier-Protein] Hydratase, EC 4.2.1.58
   (R)-3-Hydroxybutanoyl-[acyl-carrier protein] <=> H2O + But-2-enoyl-[acyl-carrier protein]  (cytosol)
   Genes: fnu:FN0594

21. C-acyltransferase(decarboxylating, oxoacyl- and enoyl-reducing), EC 1.3.1.9, 2.3.1.86
   NAD + Myristoyl-ACP <=> (2E)-Tetradecenoyl-[acp] + NADH + 2 H+  (cytosol)
   Genes: fnu:FN0174

22. Fatty-Acid Synthase, EC 2.3.1.85, 2.3.1.86, 4.2.1.59
   HMA <=> H2O + (2E)-Tetradecenoyl-[acp]  (cytosol)
   Genes: fnu:FN0594

23. Trans Dodec-2-Enoyl-[Acp] Reductase, EC 1.3.1.9, 2.3.1.86
   NAD + Dodecanoyl-ACP <=> (2E)-Dodecenoyl-[acp] + NADH + 2 H+  (cytosol)
   Genes: fnu:FN0174

24. Fatty-Acid Synthase, EC 2.3.1.85, 2.3.1.86, 4.2.1.58
   D-3-Hydroxydodecanoyl-[acp] <=> H2O + (2E)-Dodecenoyl-[acp]  (cytosol)
   Genes: fnu:FN0594

25. 2enoyl-acp reductase (c16:0), EC 1.3.1.9, 2.3.1.86
   NAD + hexadecanoyl-acp <=> (2E)-Hexadecenoyl-[acp] + NADH + H+  (cytosol)
   Genes: fnu:FN0174

26. Fatty-Acid Synthase, EC 2.3.1.85, 2.3.1.86, 4.2.1.61
   2 H+ + R-3-hydroxypalmitoyl-acyl-carrierprotein- <=> H2O + (2E)-Hexadecenoyl-[acp]  (cytosol)
   Genes: fnu:FN0594

27. Trans Oct-2-Enoyl-[Acp] Reductase, EC 1.3.1.9, 2.3.1.86
   NAD + Octanoyl-ACP <=> (2E)-Octenoyl-[acp] + NADH + H+  (cytosol)
   Genes: fnu:FN0174

28. Fatty-Acid Synthase, EC 2.3.1.85, 2.3.1.86, 4.2.1.58
   (R)-3-Hydroxyoctanoyl-[acyl-carrier protein] <=> H2O + (2E)-Octenoyl-[acp]  (cytosol)
   Genes: fnu:FN0594

29. 2enoyl-acp reductase (c10:0), EC 1.3.1.9, 2.3.1.86
   NAD + Decanoyl-ACP <=> NADH + 2 H+ + (2E)-Decenoyl-[acp]  (cytosol)
   Genes: fnu:FN0174

30. decenoyl-[acyl-carrier-protein] delta2-trans-delta3-cis-isomerase, EC 5.3.3.14
   (2E)-Decenoyl-[acp] <=> cis-3-Decenoyl-[acyl-carrier protein]  (cytosol)
   Genes: fmo:C4N19_04935

31. Fatty-Acid Synthase, EC 2.3.1.85, 2.3.1.86, 4.2.1.58
   (R)-3-Hydroxydecanoyl-[acyl-carrier protein] <=> H2O + H+ + (2E)-Decenoyl-[acp]  (cytosol)
   Genes: fnu:FN0594

32. Trans Hex-2-Enoyl-[Acp]-Reductase, EC 1.3.1.9, 2.3.1.86
   NAD + Hexanoyl-ACP <=> (2E)-Hexenoyl-[acp] + NADH + H+  (cytosol)
   Genes: fnu:FN0174

33. Fatty-Acid Synthase, EC 2.3.1.85, 2.3.1.86, 4.2.1.58
   D-3-Hydroxyhexanoyl-[acp] <=> H2O + (2E)-Hexenoyl-[acp]  (cytosol)
   Genes: fnu:FN0594

Genes: fnu:FN0151, cdy:F3K33_18190, fnu:FN1122, eyy:EGYY_03190, fnu:FN0867, bgm:CAL15_20670, fnu:FN0409, fnu:FN0408, asac:ATHSA_1478, pgm:PGRAT_01330, fnu:FN0494, fmo:C4N19_04935, fnu:FN0174, fnu:FN0149, fnu:FN0594

Subsystem: Fatty acid biosynthesis